MGYG000314960.gff (ParkinsonLab/ChickenGIT_modeling): PEPTIDOGLYCANSYN-PWY2
Organism: an organism or community that the file does not name
12 reactions and 8 genes.

- UDP-N-acetylglucosamine + Phosphoenolpyruvate => Phosphate + UDP-N-acetylglucosamine enolpyruvate in the cytosol. Phosphoenolpyruvate:UDP-N-acetyl-D-glucosamine 1-carboxyvinyl-transferase (EC 2.5.1.7), encoded by MGYG000314960_21_16285_17523.
- H+ + NADH + UDP-N-acetylglucosamine enolpyruvate => NAD + UDP-MurNAc in the cytosol. UDP-N-acetylmuramate:NADP+ oxidoreductase (EC 1.3.1.98, 1.1.1.158), encoded by MGYG000314960_2_48070_48915.
- ATP + L-Alanine + UDP-MurNAc => Phosphate + H+ + ADP + UDP-N-acetylmuramoyl-L-alanine in the cytosol. UDP-N-acetylmuramate:L-alanine ligase (ADP-forming) (EC 6.3.2.8), encoded by MGYG000314960_4_5640_4300.
- H+ + NADPH + UDP-N-acetylglucosamine enolpyruvate => NADP + UDP-MurNAc in the cytosol. UDP-N-acetylmuramate:NADP+ oxidoreductase (EC 1.3.1.98, 1.1.1.158), encoded by MGYG000314960_2_48070_48915.
- ATP + 2 D-Alanine => Phosphate + H+ + ADP + Ala-Ala in the cytosol. D-AlanineD-Alanine ligase (ADP-forming) (EC 6.3.2.4), encoded by MGYG000314960_17_18946_17930.
- ATP + Ala-Ala + UDP-N-acetylmuramoyl-L-alanyl-D-glutamyl-L-lysine => Phosphate + H+ + ADP + UDP-N-acetylmuramoyl-L-alanyl-D-glutamyl-L-lysyl-D-alanyl-D-alanine in the cytosol. UDP-N-acetylmuramoyl-L-alanyl-D-glutamyl-L-lysine:alanyl-D-alanine ligase (ADP-forming) (EC 6.3.2.10), encoded by MGYG000314960_17_20269_18965.
- ATP + Ala-Ala + UDP-N-acetylmuramoyl-L-alanyl-D-gamma-glutamyl-meso-2-6-diaminopimelate => Phosphate + H+ + ADP + UDP-N-acetylmuramoyl-L-alanyl-D-glutamyl-6-carboxy-L-lysyl-D-alanyl- D-alanine in the cytosol. UDP-N-acetylmuramoyl-L-alanyl-D-glutamyl-meso-2,6-diaminoheptanedioate:D-alanyl-D-alanine ligase(ADP-forming) (EC 6.3.2.10), encoded by MGYG000314960_17_20269_18965.
- UDP-N-acetylmuramoyl-L-alanyl-D-glutamyl-6-carboxy-L-lysyl-D-alanyl- D-alanine + Undecaprenylphosphate <=> Undecaprenyl-diphospho-N-acetylmuramoyl-L-alanyl-D-glutamyl-meso-2-6-diaminopimeloyl-D-alanyl-D-alanine + UMP in the cytosol. UDP-N-acetylmuramoyl-L-alanyl-gamma-D-glutamyl-meso-2,6-diaminopimeloyl-D-alanyl-D-alanine:undecaprenyl-phosphate phospho-N-acetylmuramoyl-pentapeptide-transferase (EC 2.7.8.13), encoded by MGYG000314960_3_36555_37529.
- Undecaprenylphosphate + UDPMurAc(oyl-L-Ala-D-gamma-Glu-L-Lys-D-Ala-D-Ala) <=> UMP + MurAc(oyl-L-Ala-D-gamma-Glu-L-Lys-D-Ala-D-Ala)-diphospho- undecaprenol in the cytosol. UDPMurAc(oyl-L-Ala-D-gamma-Glu-L-Lys-D-Ala-D-Ala):undecaprenyl-phosphate phospho-N-acetylmuramoyl-pentapeptide-transferase (EC 2.7.8.13), encoded by MGYG000314960_3_36555_37529.
- UDP-N-acetylglucosamine + MurAc(oyl-L-Ala-D-gamma-Glu-L-Lys-D-Ala-D-Ala)-diphospho- undecaprenol <=> UDP + Undecaprenyl-diphospho-N-acetylmuramoyl-(N-acetylglucosamine)-L-alanyl-gamma-D-glutamyl-L-lysyl-D-alanyl-D-alanine in the cytosol. UDP-N-acetyl-D-glucosamine:N-acetyl-alpha-D-muramyl(oyl-L-Ala-gamma-D-Glu-L-Lys-D-Ala-D-Ala)-diphosphoundecaprenol 4-beta-N-acetylglucosaminlytransferase (EC 2.4.1.227), encoded by MGYG000314960_2_46976_48052.
- UDP-N-acetylglucosamine + Undecaprenyl-diphospho-N-acetylmuramoyl-L-alanyl-D-glutamyl-meso-2-6-diaminopimeloyl-D-alanyl-D-alanine <=> UDP + Undecaprenyl-diphospho-N-acetylmuramoyl--N-acetylglucosamine-L-ala-D-glu-meso-2-6-diaminopimeloyl-D-ala-D-ala in the cytosol. UDP-N-acetyl-D-glucosamine:undecaprenyl-diphospho-N-acetylmuramoyl-L-alanyl-gamma-D-glutamyl-meso-2,6-diaminopimeloyl-D-alanyl-D-alanine 4-beta-N-acetylglucosaminlytransferase (EC 2.4.1.227), encoded by MGYG000314960_2_46976_48052.
- ATP + UDP-N-acetylmuramoyl-L-alanyl-D-glutamate + meso-2,6-Diaminopimelate => Phosphate + H+ + ADP + UDP-N-acetylmuramoyl-L-alanyl-D-gamma-glutamyl-meso-2-6-diaminopimelate in the cytosol. UDP-N-acetylmuramoyl-L-alanyl-D-glutamate:(L)-meso-2,6-diaminoheptanedioate gamma-ligase (ADP-forming) (EC 6.3.2.13), encoded by MGYG000314960_16_26553_27920.